One subsystem of GCA_051201525.1 (dienerlab/2026_strain_course), a genome-scale metabolic model of an organism or community that the file does not name: 37 reactions and 12 genes.

- 2-Phospho-D-glycerate <-> H2O + Phosphoenolpyruvate in the cytosol. 2-phospho-D-glycerate hydro-lyase (phosphoenolpyruvate-forming) (EC 4.2.1.11), encoded by CP170812_1_2718.
- H+ + ADP + Phosphoenolpyruvate -> Pyruvate + ATP in the cytosol. ATP:pyruvate 2-O-phosphotransferase (EC 2.7.1.40), encoded by CP170812_1_2332.
- H+ + Phosphoenolpyruvate + GDP -> Pyruvate + GTP in the cytosol. GTP:pyruvate 2-O-phosphotransferase (EC 2.7.1.40), encoded by CP170812_1_2332.
- H+ + Phosphoenolpyruvate + CDP -> Pyruvate + CTP in the cytosol. CTP:pyruvate 2-O-phosphotransferase (EC 2.7.1.40), encoded by CP170812_1_2332.
- CTP + D-fructose-6-phosphate -> H+ + CDP + D-fructose-1,6-bisphosphate in the cytosol. CTP:D-fructose-6-phosphate 1-phosphotransferase (EC 2.7.1.11), encoded by CP170812_1_1728 or CP170812_1_833.
- D-fructose-1,6-bisphosphate <-> Glycerone-phosphate + Glyceraldehyde3-phosphate in the cytosol. D-fructose-1,6-bisphosphate D-glyceraldehyde-3-phosphate-lyase (glycerone-phosphate-forming) (EC 4.1.2.13), encoded by CP170812_1_2464 or CP170812_1_726.
- Glyceraldehyde3-phosphate <-> Glycerone-phosphate in the cytosol. D-glyceraldehyde-3-phosphate aldose-ketose-isomerase (EC 5.3.1.1), encoded by CP170812_1_2092.
- Sedoheptulose 1,7-bisphosphate <-> Glycerone-phosphate + D-Erythrose4-phosphate in the cytosol. Sedoheptulose 1,7-bisphosphate D-glyceraldehyde-3-phosphate-lyase (EC 4.1.2.13), encoded by CP170812_1_2464 or CP170812_1_726.
- D-fructose-1-phosphate <-> Glycerone-phosphate + D-Glyceraldehyde in the cytosol. D-Fructose 1-phosphate D-glyceraldehyde-3-phosphate-lyase (EC 4.1.2.13), encoded by CP170812_1_2464 or CP170812_1_726.
- 1,6-di-O-phosphonato-beta-D-fructofuranose <-> Glycerone-phosphate + Glyceraldehyde3-phosphate in the cytosol. beta-D-fructose-1,6-bisphosphate D-glyceraldehyde-3-phosphate-lyase (glycerone-phosphate-forming) (EC 4.1.2.13), encoded by CP170812_1_2464 or CP170812_1_726.
- H2O + NADP + Glyceraldehyde3-phosphate -> 2 H+ + NADPH + 3-Phosphoglycerate in the cytosol. D-glyceraldehyde 3-phosphate:NADP+ oxidoreductase (EC 1.2.1.9), no gene assigned.
- ATP + 3-Phosphoglycerate <-> ADP + 1,3-Bisphospho-D-glycerate in the cytosol. ATP:3-phospho-D-glycerate 1-phosphotransferase (EC 2.7.2.3), encoded by CP170812_1_2093.
- Phosphate + NAD + Glyceraldehyde3-phosphate <-> H+ + NADH + 1,3-Bisphospho-D-glycerate in the cytosol. D-Glyceraldehyde-3-phosphate:NAD+ oxidoreductase(phosphorylating) (EC 1.2.1.12), encoded by CP170812_1_2095.
- 2-Phospho-D-glycerate <-> 3-Phosphoglycerate in the cytosol. 2-Phospho-D-glycerate 2,3-phosphomutase (EC 5.4.2.12), encoded by CP170812_1_2091.
- CTP + Sedoheptulose7-phosphate -> H+ + CDP + Sedoheptulose 1,7-bisphosphate in the cytosol. CTP:Sedoheptulose 7-phosphate 1-phosphotransferase (EC 2.7.1.11), encoded by CP170812_1_1728 or CP170812_1_833.
- CTP + D-Tagatose 6-phosphate -> H+ + CDP + D-Tagatose 1,6-biphosphate in the cytosol. CTP:D-Tagatose 6-phosphate 1-phosphotransferase (EC 2.7.1.11), encoded by CP170812_1_1728 or CP170812_1_833.
- CTP + 6-O-phosphonato-beta-D-fructofuranose -> H+ + CDP + 1,6-di-O-phosphonato-beta-D-fructofuranose in the cytosol. CTP:D-fructose-6-phosphate 1-phosphotransferase (EC 2.7.1.11), encoded by CP170812_1_1728 or CP170812_1_833.
- H+ + UDP + Phosphoenolpyruvate -> Pyruvate + UTP in the cytosol. UTP:pyruvate 2-O-phosphotransferase (EC 2.7.1.40), encoded by CP170812_1_2332.
- UTP + D-fructose-6-phosphate -> H+ + UDP + D-fructose-1,6-bisphosphate in the cytosol. UTP:D-fructose-6-phosphate 1-phosphotransferase (EC 2.7.1.11), encoded by CP170812_1_1728 or CP170812_1_833.
- UTP + Sedoheptulose7-phosphate -> H+ + UDP + Sedoheptulose 1,7-bisphosphate in the cytosol. UTP:Sedoheptulose 7-phosphate 1-phosphotransferase (EC 2.7.1.11), encoded by CP170812_1_1728 or CP170812_1_833.
- UTP + D-Tagatose 6-phosphate -> H+ + UDP + D-Tagatose 1,6-biphosphate in the cytosol. UTP:D-Tagatose 6-phosphate 1-phosphotransferase (EC 2.7.1.11), encoded by CP170812_1_1728 or CP170812_1_833.
- UTP + 6-O-phosphonato-beta-D-fructofuranose -> H+ + UDP + 1,6-di-O-phosphonato-beta-D-fructofuranose in the cytosol. UTP:D-fructose-6-phosphate 1-phosphotransferase (EC 2.7.1.11), encoded by CP170812_1_1728 or CP170812_1_833.
- H+ + Phosphoenolpyruvate + IDP -> Pyruvate + ITP in the cytosol. ITP:pyruvate 2-O-phosphotransferase (EC 2.7.1.40), encoded by CP170812_1_2332.
- ITP + D-fructose-6-phosphate -> H+ + IDP + D-fructose-1,6-bisphosphate in the cytosol. ITP:D-fructose-6-phosphate 1-phosphotransferase (EC 2.7.1.11), encoded by CP170812_1_1728 or CP170812_1_833.
- ITP + Sedoheptulose7-phosphate -> H+ + IDP + Sedoheptulose 1,7-bisphosphate in the cytosol. ITP:Sedoheptulose 7-phosphate 1-phosphotransferase (EC 2.7.1.11), encoded by CP170812_1_1728 or CP170812_1_833.
- ITP + D-Tagatose 6-phosphate -> H+ + IDP + D-Tagatose 1,6-biphosphate in the cytosol. ITP:D-Tagatose 6-phosphate 1-phosphotransferase (EC 2.7.1.11), encoded by CP170812_1_1728 or CP170812_1_833.
- ITP + 6-O-phosphonato-beta-D-fructofuranose -> H+ + IDP + 1,6-di-O-phosphonato-beta-D-fructofuranose in the cytosol. ITP:D-fructose-6-phosphate 1-phosphotransferase (EC 2.7.1.11), encoded by CP170812_1_1728 or CP170812_1_833.
- H+ + Phosphoenolpyruvate + dADP -> Pyruvate + dATP in the cytosol. dATP:pyruvate 2-O-phosphotransferase (EC 2.7.1.40), encoded by CP170812_1_2332.
- H+ + Phosphoenolpyruvate + dGDP -> Pyruvate + dGTP in the cytosol. dGTP:pyruvate 2-O-phosphotransferase (EC 2.7.1.40), encoded by CP170812_1_2332.
- H+ + Phosphoenolpyruvate + NDP -> Pyruvate + NTP in the cytosol. NTP:pyruvate O2-phosphotransferase (EC 2.7.1.40), encoded by CP170812_1_2332.
- ATP + D-fructose-6-phosphate -> H+ + ADP + D-fructose-1,6-bisphosphate in the cytosol. ATP:D-fructose-6-phosphate 1-phosphotransferase (EC 2.7.1.11), encoded by CP170812_1_1728 or CP170812_1_833.
- PPi + D-fructose-6-phosphate -> Phosphate + H+ + D-fructose-1,6-bisphosphate in the cytosol. diphosphate:D-fructose-6-phosphate 1-phosphotransferase (EC 2.7.1.90), encoded by CP170812_1_1728 or CP170812_1_1900 or CP170812_1_1901 or CP170812_1_833.
- ATP + Sedoheptulose7-phosphate -> H+ + ADP + Sedoheptulose 1,7-bisphosphate in the cytosol. ATP:Sedoheptulose 7-phosphate 1-phosphotransferase (EC 2.7.1.11), encoded by CP170812_1_1728 or CP170812_1_833.
- ATP + D-Tagatose 6-phosphate -> H+ + ADP + D-Tagatose 1,6-biphosphate in the cytosol. ATP:D-tagatose-6-phosphate 1-phosphotransferase (EC 2.7.1.11), encoded by CP170812_1_1728 or CP170812_1_833.
- 3-Phospho-D-erythronate <-> H2O + Phosphoenol-4-deoxy-3-tetrulosonate in the cytosol. 3-Phospho-D-erythronate hydro-lyase (EC 4.2.1.11), encoded by CP170812_1_2718.
- PPi + 6-O-phosphonato-beta-D-fructofuranose -> Phosphate + H+ + 1,6-di-O-phosphonato-beta-D-fructofuranose in the cytosol. diphosphate:beta-D-fructose-6-phosphate 1-phosphotransferase (EC 2.7.1.90), encoded by CP170812_1_1728 or CP170812_1_1900 or CP170812_1_1901 or CP170812_1_833.
- ATP + 6-O-phosphonato-beta-D-fructofuranose -> H+ + ADP + 1,6-di-O-phosphonato-beta-D-fructofuranose in the cytosol. ATP:D-fructose-6-phosphate 1-phosphotransferase (EC 2.7.1.11), encoded by CP170812_1_1728 or CP170812_1_833.

Subsystem: glycolysis IV (plant cytosol)